One subsystem of GintestinalisAssemblageBGS_B (maureencarey/paradigm), a genome-scale metabolic model of an organism or community that the file does not name: 3 reactions and 1 gene.
The model file names no subsystems; reactions are grouped by the subsystem or pathway that their identifiers have in BiGG, VMH, KEGG or MetaCyc, so a group may be only a fragment of its pathway.

- 4-Methyl-2-oxopentanoate + CoA + NAD+ -> CO2 + Isovaleryl-CoA + NADH in the cytosol. 2-oxoisovalerate dehydrogenase (acylating; 4-methyl-2-oxopentaoate) (EC 1.2.1.25), encoded by GSB_33769-t26_1-p1.
- 3-Methyl-2-oxobutanoate + CoA + NAD+ -> CO2 + Isobutyryl-CoA + NADH in the cytosol. 2-oxoisovalerate dehydrogenase (acylating; 3-methyl-2-oxobutanoate) (EC 1.2.1.25), encoded by GSB_33769-t26_1-p1.
- (S)-3-Methyl-2-oxopentanoate + CoA + NAD+ -> 2-Methylbutanoyl-CoA + CO2 + NADH in the cytosol. 2-oxoisovalerate dehydrogenase (acylating; 3-methyl-2-oxopentanoate) (EC 1.2.1.25), encoded by GSB_33769-t26_1-p1.

Subsystem: Valine, leucine and isoleucine degradation